Coprosoma_intestinipullorum_corn_gapFilled_adapted (ParkinsonLab/Chicken_microbiome): (5Z)-dodecenoate biosynthesis II
Organism: an organism or community that the file does not name
19 reactions and 1 gene.

reaction | equation | compartment | EC | gene rule | PMID
Butyryl-[acyl-carrier protein]:malonyl-CoA C-acyltransferase(decarboxylating, oxoacyl- and enoyl-reducing) | H+ + NADH + But-2-enoyl-[acyl-carrier protein] -> NAD + Butyryl-ACP | cytosol | 2.3.1.85, 2.3.1.86 | k141_104_5230_6042 | -
butyryl-[acyl-carrier protein]:malonyl-[acyl-carrier-protein] C-acyltransferase (decarboxylating) | H+ + Butyryl-ACP + Malonyl-acyl-carrierprotein- -> CO2 + 3-Oxohexanoyl-[acp] + ACP | cytosol | 2.3.1.85, 2.3.1.86 | k141_104_5230_6042 | -
Dodecanoyl-[acyl-carrier protein]:malonyl-CoA C-acyltransferase(decarboxylating, oxoacyl- and enoyl-reducing) | H+ + NADH + (2E)-Dodecenoyl-[acp] -> NAD + Dodecanoyl-ACP | cytosol | 2.3.1.85, 2.3.1.86 | k141_104_5230_6042 | -
dodecanoyl-[acyl-carrier-protein]:malonyl-[acyl-carrier-protein] C-acyltransferase (decarboxylating) | H+ + Dodecanoyl-ACP + Malonyl-acyl-carrierprotein- -> CO2 + 3-oxotetradecanoyl-acp + ACP | cytosol | 2.3.1.85, 2.3.1.86 | k141_104_5230_6042 | -
(3R)-3-Hydroxybutanoyl-[acyl-carrier-protein] hydro-lyase | D-3-Hydroxyhexanoyl-[acp] <-> H2O + (2E)-Hexenoyl-[acp] | cytosol | 2.3.1.85, 2.3.1.86 | k141_104_5230_6042 | -
Hexanoyl-[acyl-carrier protein]:malonyl-CoA C-acyltransferase(decarboxylating, oxoacyl- and enoyl-reducing) | H+ + NADH + (2E)-Hexenoyl-[acp] -> NAD + Hexanoyl-ACP | cytosol | 2.3.1.85, 2.3.1.86 | k141_104_5230_6042 | -
hexanoyl-[acyl-carrier protein]:malonyl-[acyl-carrier-protein] C-acyltransferase (decarboxylating) | H+ + Hexanoyl-ACP + Malonyl-acyl-carrierprotein- -> CO2 + 3-oxooctanoyl-acp + ACP | cytosol | 2.3.1.85, 2.3.1.86 | k141_104_5230_6042 | -
(3R)-3-Hydroxypalmitoyl-[acyl-carrier-protein] hydro-lyase | R-3-hydroxypalmitoyl-acyl-carrierprotein- <-> H2O + (2E)-Hexadecenoyl-[acp] | cytosol | 2.3.1.85, 2.3.1.86 | k141_104_5230_6042 | -
Hexadecanoyl-[acyl-carrier protein]:malonyl-CoA C-acyltransferase(decarboxylating, oxoacyl- and enoyl-reducing) | H+ + NADH + (2E)-Hexadecenoyl-[acp] -> NAD + hexadecanoyl-acp | cytosol | 2.3.1.85, 2.3.1.86 | k141_104_5230_6042 | -
(3R)-3-Hydroxybutanoyl-[acyl-carrier-protein] hydro-lyase | (R)-3-Hydroxydecanoyl-[acyl-carrier protein] <-> H2O + (2E)-Decenoyl-[acp] | cytosol | 2.3.1.85, 2.3.1.86 | k141_104_5230_6042 | -
Decanoyl-[acyl-carrier protein]:malonyl-CoA C-acyltransferase(decarboxylating, oxoacyl- and enoyl-reducing) | H+ + NADH + (2E)-Decenoyl-[acp] -> NAD + Decanoyl-ACP | cytosol | 2.3.1.85, 2.3.1.86 | k141_104_5230_6042 | -
Decanoyl-[acyl-carrier protein]:malonyl-[acyl-carrier-protein] C-acyltransferase (decarboxylating) | H+ + Decanoyl-ACP + Malonyl-acyl-carrierprotein- -> CO2 + 3-oxododecanoyl-acp + ACP | cytosol | 2.3.1.85, 2.3.1.86 | k141_104_5230_6042 | -
(3R)-3-Hydroxybutanoyl-[acyl-carrier-protein] hydro-lyase | (R)-3-Hydroxyoctanoyl-[acyl-carrier protein] -> H2O + (2E)-Octenoyl-[acp] | cytosol | 2.3.1.85, 2.3.1.86 | k141_104_5230_6042 | -
Octanoyl-[acyl-carrier protein]:malonyl-CoA C-acyltransferase(decarboxylating, oxoacyl- and enoyl-reducing) | H+ + NADH + (2E)-Octenoyl-[acp] -> NAD + Octanoyl-ACP | cytosol | 2.3.1.85, 2.3.1.86 | k141_104_5230_6042 | -
Octanoyl-[acyl-carrier protein]:malonyl-[acyl-carrier-protein] C-acyltransferase (decarboxylating) | H+ + Octanoyl-ACP + Malonyl-acyl-carrierprotein- -> CO2 + 3-oxodecanoyl-acp + ACP | cytosol | 2.3.1.85, 2.3.1.86 | k141_104_5230_6042 | -
(3R)-3-Hydroxypalmitoyl-[acyl-carrier-protein] hydro-lyase | HMA <-> H2O + (2E)-Tetradecenoyl-[acp] | cytosol | 2.3.1.85, 2.3.1.86 | k141_104_5230_6042 | -
Tetradecanoyl-[acyl-carrier protein]:malonyl-CoA C-acyltransferase(decarboxylating, oxoacyl- and enoyl-reducing) | H+ + NADH + (2E)-Tetradecenoyl-[acp] -> NAD + Myristoyl-ACP | cytosol | 2.3.1.85, 2.3.1.86 | k141_104_5230_6042 | -
Tetradecanoyl-[acyl-carrier protein]:malonyl-[acyl-carrier-protein] C-acyltransferase (decarboxylating) | H+ + Myristoyl-ACP + Malonyl-acyl-carrierprotein- -> CO2 + 3-oxohexadecanoyl-acp + ACP | cytosol | 2.3.1.85, 2.3.1.86 | k141_104_5230_6042 | -
Acyl-[acyl-carrier-protein]:malonyl-[acyl-carrier-protein] C-acyltransferase (decarboxylating) | H+ + Malonyl-acyl-carrierprotein- + Acetyl-ACP -> CO2 + Acetoacetyl-ACP + ACP | cytosol | 2.3.1.85, 2.3.1.86 | k141_104_5230_6042 | -